Thiamine metabolism in Enterococcus faecalis B2391
Subsystem of AGORA2 Enterococcus faecalis B2391, a genome-scale metabolic model of Enterococcus faecalis B2391, version 2.01. It holds 9 reactions and 10 genes.

reaction | equation | compartment | EC | gene rule | PMID
tRNA uracil 4-sulfurtransferase | Adenylyl-[ThiS protein] + S-sulfanylcysteine-[IscS protein] + NADPH <-> AMP + HS-[IscS protein] + NADP+ + Thiocarboxy-[ThiS protein] | cytosol | - | 1157356.3.2705_15.peg | -
thiazole phosphate synthesis | ATP + L-cysteine + 1-deoxy-D-xylulose 5-phosphate + L-tyrosine -> 4-Hydroxy-benzyl alcohol + 4-Methyl-5-(2-phosphoethyl)-thiazole + L-alanine + AMP + CO2 + H2O + H+ + Diphosphate | cytosol | - | unknown genes and (S9U_RS16095 or S9U_RS14125) and unknown genes | -
thiamine-phosphate diphosphorylase | 2-Methyl-4-amino-5-hydroxymethylpyrimidine diphosphate + 4-Methyl-5-(2-phosphoethyl)-thiazole + H+ -> Diphosphate + Thiamin monophosphate | cytosol | 2.5.1.3 | S9U_RS17055 | -
Thiamine-phosphate diphosphorylase | 2-Methyl-4-amino-5-hydroxymethylpyrimidine diphosphate + 4-Methyl-5-[2-(phosphonooxy)ethyl]-1,3-thiazole-2-carboxylate + 2 H+ <-> CO2 + Diphosphate + Thiamin monophosphate | cytosol | - | 1157356.3.2556_5.peg | -
Thiamin Pyrophosphokinase (Ec 2.7.6.2) | ATP + Thiamin -> AMP + H+ + Thiamine diphosphate | cytosol | 2.7.6.2 | S9U_RS20015 | -
thiaminase | H2O + Thiamin -> 4-Amino-5-hydroxymethyl-2-methylpyrimidine + 4-Methyl-5-(2-hydroxyethyl)-thiazole + H+ | cytosol | 3.5.99.2 | S9U_RS17010 | -
hydroxymethylpyrimidine kinase (ATP) | 4-Amino-5-hydroxymethyl-2-methylpyrimidine + ATP -> 4-Amino-2-methyl-5-phosphomethylpyrimidine + ADP + H+ | cytosol | 2.7.1.49 | S9U_RS17050 | -
phosphomethylpyrimidine kinase | 4-Amino-2-methyl-5-phosphomethylpyrimidine + ATP -> 2-Methyl-4-amino-5-hydroxymethylpyrimidine diphosphate + ADP | cytosol | 2.7.4.7 | 1157356.3.2555_18.peg | -
hydroxyethylthiazole kinase | 4-Methyl-5-(2-hydroxyethyl)-thiazole + ATP -> 4-Methyl-5-(2-phosphoethyl)-thiazole + ADP + H+ | cytosol | 2.7.1.50 | S9U_RS17060 | -